Polyketide sugar unit biosynthesis - Escherichia coli O157:H7 EC4115 (EHEC)
KEGG pathway ecf00523
Organism: Escherichia coli O157:H7 EC4115 (EHEC) (Prokaryotes > Bacteria > Enterobacteria > Escherichia)
Genes are placed on KEGG's reference pathway by orthology. The organism may not use every step.
Class: Metabolism > Metabolism of terpenoids and polyketides

dTDP-L-Rha biosynthesis, Glc-1P => dTDP-L-Rha (module M00793, partly present)
1. D-Glucose 1-phosphate => dTDP-glucose. dTTP + D-Glucose 1-phosphate <=> Diphosphate + dTDP-glucose (R02328, EC 2.7.7.24). Catalysed by glucose-1-phosphate thymidylyltransferase: rfbA1 (ECH74115_5222).
2. dTDP-glucose => dTDP-4-oxo-6-deoxy-D-glucose. dTDP-glucose <=> dTDP-4-oxo-6-deoxy-D-glucose + H2O (R06513, EC 4.2.1.46). Catalysed by dTDP-glucose 4,6-dehydratase: rfbB2 (ECH74115_5221).
3. dTDP-4-oxo-6-deoxy-D-glucose => dTDP-4-dehydro-beta-L-rhamnose. Reaction R06514. No gene is listed for this step.
4. dTDP-4-dehydro-beta-L-rhamnose => dTDP-L-rhamnose. Reaction R02777. No gene is listed for this step.
